Cardiolipin Biosynthesis CL(18:1(9Z)/20:0/20:3(5Z,8Z,11Z)/20:3(8Z,11Z,14Z)) (SMP0084983, PW086001)

Organism: Caenorhabditis elegans
Category: Metabolic

Description
Cardiolipin (CL) is an important component of the inner mitochondrial membrane where it constitutes about 20% of the total lipid composition. It is essential for the optimal function of numerous enzymes that are involved in mitochondrial energy metabolism (Wikipedia). Cardiolipin biosynthesis occurs mainly in the mitochondria, but there also exists an alternative synthesis route for CDP-diacylglycerol that takes place in the endoplasmic reticulum. This second route may supplement this pathway. All membrane-localized enzymes are coloured dark green in the image. First, dihydroxyacetone phosphate (or glycerone phosphate) from glycolysis is used by the cytosolic enzyme glycerol-3-phosphate dehydrogenase [NAD(+)] to synthesize sn-glycerol 3-phosphate. Second, the mitochondrial outer membrane enzyme glycerol-3-phosphate acyltransferase esterifies an acyl-group to the sn-1 position of sn-glycerol 3-phosphate to form 1-acyl-sn-glycerol 3-phosphate (lysophosphatidic acid or LPA). Third, the enzyme 1-acyl-sn-glycerol-3-phosphate acyltransferase converts LPA into phosphatidic acid (PA or 1,2-diacyl-sn-glycerol 3-phosphate) by esterifying an acyl-group to the sn-2 position of the glycerol backbone. PA is then transferred to the inner mitochondrial membrane to continue cardiolipin synthesis. Fourth, magnesium-dependent phosphatidate cytidylyltransferase catalyzes the conversion of PA into CDP-diacylglycerol. Fifth, CDP-diacylglycerol--glycerol-3-phosphate 3-phosphatidyltransferase synthesizes phosphatidylglycerophosphate (PGP). Sixth, phosphatidylglycerophosphatase and protein-tyrosine phosphatase dephosphorylates PGP to form phosphatidylglycerol (PG). Last, cardiolipin synthase catalyzes the synthesis of cardiolipin by transferring a phosphatidyl group from a second CDP-diacylglycerol to PG.

Reactions
1. NADH + Dihydroxyacetone phosphate + Hydrogen Ion => NAD + Glycerol 3-phosphate; enzyme: Glycerol-3-phosphate dehydrogenase [NAD(+)], cytoplasmic (gpdh-2)
2. Oleoyl-CoA + Glycerol 3-phosphate => Coenzyme A + LPA(18:1(9Z)/0:0); enzyme: Probable glycerol-3-phosphate acyltransferase, mitochondrial (acl-6)
3. Eicosanoyl-CoA + LPA(18:1(9Z)/0:0) => Coenzyme A + PA(18:1(9Z)/20:0); enzyme: Putative 1-acyl-sn-glycerol-3-phosphate acyltransferase acl-1 (acl-1)
4. Transport: PA(18:1(9Z)/20:0) [Mitochondrial Outer Membrane] => PA(18:1(9Z)/20:0) [Mitochondrial Inner Membrane]
5. Cytidine triphosphate + PA(18:1(9Z)/20:0) => CDP-DG(18:1(9Z)/20:0) + Pyrophosphate; enzyme: Phosphatidate cytidylyltransferase (cdgs-1); EC 2.7.7.41
6. CDP-DG(18:1(9Z)/20:0) + Glycerol 3-phosphate => Cytidine monophosphate + PGP(18:1(9Z)/20:0); enzyme: CDP-diacylglycerol--glycerol-3-phosphate 3-phosphatidyltransferase (pgs-1); EC 2.7.8.5
7. Water + PGP(18:1(9Z)/20:0) => PG(18:1(9Z)/20:0) + Phosphate; enzyme: Uncharacterized protein (F13D11.3)
8. PG(18:1(9Z)/20:0) + CDP-DG(20:3(5Z,8Z,11Z)/20:3(8Z,11Z,14Z)) => CL(18:1(9Z)/20:0/20:3(5Z,8Z,11Z)/20:3(8Z,11Z,14Z)) + Cytidine monophosphate; enzyme: Probable cardiolipin synthase (CMP-forming) (crls-1)

Linked pathways
Glycolysis via Dihydroxyacetone phosphate

Proteins
Probable glycerol-3-phosphate dehydrogenase 2 (gpdh-2, P34517); Probable cardiolipin synthase (CMP-forming) (crls-1, O01916); Uncharacterized protein (F13D11.3, Q19388); CDP-diacylglycerol--glycerol-3-phosphate 3-phosphatidyltransferase (pgs-1, Q9BL79); Phosphatidate cytidylyltransferase (cdgs-1, P53439); Putative 1-acyl-sn-glycerol-3-phosphate acyltransferase acl-1 (acl-1, Q93841); Probable glycerol-3-phosphate acyltransferase, mitochondrial (acl-6, Q22949)

Metabolites
CDP-DG(18:1(9Z)/20:0); CDP-DG(20:3(5Z,8Z,11Z)/20:3(8Z,11Z,14Z)); CL(18:1(9Z)/20:0/20:3(5Z,8Z,11Z)/20:3(8Z,11Z,14Z)); Coenzyme A; Cytidine monophosphate; Cytidine triphosphate; Dihydroxyacetone phosphate; Eicosanoyl-CoA; Glycerol 3-phosphate; Hydrogen Ion; LPA(18:1(9Z)/0:0); NAD; NADH; Oleoyl-CoA; PA(18:1(9Z)/20:0); PG(18:1(9Z)/20:0); PGP(18:1(9Z)/20:0); Phosphate; Pyrophosphate; Water